Cell wall biosynthesis in Streptococcus gordonii str. Challis substr. CH1
Subsystem of AGORA 1.03 Streptococcus gordonii str. Challis substr. CH1, a genome-scale metabolic model of Streptococcus gordonii str. Challis substr. CH1. It holds 59 reactions and 22 genes.

1. R07384 (CDPEAS)
   CMP + 2 H+ + Plasmenylethanolamine <-> 1-Alkenyl-2-acylglycerol + CDP-ethanolamine(1-)  (cytosol)
   Genes: g.1638.peg.1949

2. CDP-glycerol polyglycerophosphate glycerophosphotransferase (CDPGLYCGPT)
   N-Acetyl-beta-D-mannosaminyl-1,4-N-acetyl-D- glucosaminyldiphosphoundecaprenol + 45 CDPglycerol <-> 45 CMP + 45 H+ + Prenol-45n teichoic acid  (cytosol)
   Genes: unknown gene

3. D-alanine-polyphosphoribitol ligase (ALAPGPL)
   45 D-alanine + 45 ATP + Prenol-45n teichoic acid -> 45 AMP + 45 H2O + 45 Diphosphate + Prenol-45n teichoic acid-alanine substituted  (cytosol)
   Genes: g.1638.peg.1381 and g.1638.peg.1351 and g.1638.peg.1727 and g.1638.peg.1310

4. Teichoic acid D-alanine substituted export (TECAAE)
   Peptidoglycan polymer (n-1 subunits) + Prenol-45n teichoic acid-alanine substituted <-> glycerol teichoic acid (n=45), linked, D-ala substituted + Undecaprenyl phosphate  (cytosol)
   Genes: unknown gene

5. UDP-N-acetylglucosamine:undecaprenylphosphate N-acetylglucosamine -1-phosphate transferase (ACGAMT)
   UDP-N-acetyl-alpha-D-glucosamine(2-) + Undecaprenyl phosphate -> UMP + Undecaprenyl diphospho N-acetyl-glucosamine  (cytosol)
   Genes: g.1638.peg.834

6. Minor teichoic acid synthesis (n=30) (TECA4S)
   H2O + 30 UDP-N-acetyl-D-galactosamine(2-) + 30 UDPglucose <-> minor teichoic acid (acetylgalactosamine glucose phosphate, n=30) + 30 UDP + 30 UMP  (cytosol)
   Genes: unknown gene

7. phospho-N-acetylmuramoyl-pentapeptide-transferase (gamma-glutamate) (PAPPT2), EC 2.7.8.13
   UDP-N-acetylmuramoyl-L-alanyl-gamma-D-glutamyl-L-lysyl-D-alanyl-D-alanine + Undecaprenyl phosphate -> Undecaprenyl-diphospho-N-acetylmuramoyl-L-alanyl-gamma-D-glutamyl-L-lysyl-D-alanyl-D-alanine + UMP  (cytosol)
   Genes: g.1638.peg.1949

8. UDP-N-acetylglucosamine-N-acetylmuramyl-(pentapeptide)pyrophosphoryl-undecaprenol N-acetylglucosamine transferase (UAGPT2), EC 2.4.1.227
   Undecaprenyl-diphospho-N-acetylmuramoyl-L-alanyl-gamma-D-glutamyl-L-lysyl-D-alanyl-D-alanine + UDP-N-acetyl-alpha-D-glucosamine(2-) -> H+ + Undecaprenyl-diphospho-N-acetylmuramoyl-(N-acetylglucosamine)-L-alanyl-gamma-D-glutamyl-L-lysyl-D-alanyl-D-alanine + UDP  (cytosol)
   Genes: g.1638.peg.1807

9. glutamine synthetase (uaaGgla) (GLNSP2), EC 6.3.1.2, 6.3.5.-
   ATP + Ammonium + Undecaprenyl-diphospho-N-acetylmuramoyl-(N-acetylglucosamine)-L-alanyl-gamma-D-glutamyl-L-lysyl-D-alanyl-D-alanine -> ADP + H+ + phosphate + Undecaprenyl-diphospho-N-acetylmuramoyl-(N-acetylglucosamine)-L-alanyl-D-isoglutaminyl-L-lysyl-D-alanyl-D-alanine  (cytosol)
   Genes: g.1638.peg.1457

10. phospho-N-acetylmuramoyl-pentapeptide-transferase (meso-2,6-diaminopimelate) (PAPPT3), EC 2.7.8.13
   Undecaprenyl phosphate + UDP-N-acetylmuramoyl-L-alanyl-D-glutamyl-meso-2,6-diaminopimeloyl-D-alanyl-D-alanine -> Undecaprenyl-diphospho-N-acetylmuramoyl-L-alanyl-D-glutamyl-meso-2,6-diaminopimeloyl-D-alanyl-D-alanine + UMP  (cytosol)
   Genes: g.1638.peg.1949

11. UDP-N-acetylglucosamine-N-acetylmuramyl-(pentapeptide)pyrophosphoryl-undecaprenol N-acetylglucosamine transferase (UAGPT3), EC 2.4.1.227
   UDP-N-acetyl-alpha-D-glucosamine(2-) + Undecaprenyl-diphospho-N-acetylmuramoyl-L-alanyl-D-glutamyl-meso-2,6-diaminopimeloyl-D-alanyl-D-alanine -> H+ + Undecaprenyl-diphospho-N-acetylmuramoyl-(N-acetylglucosamine)-L-ala-D-glu-meso-2,6-diaminopimeloyl-D-ala-D-ala + UDP  (cytosol)
   Genes: g.1638.peg.1807

12. glutamine synthetase (uaagmda) (GLNSP3), EC 6.3.1.2
   ATP + Ammonium + Undecaprenyl-diphospho-N-acetylmuramoyl-(N-acetylglucosamine)-L-ala-D-glu-meso-2,6-diaminopimeloyl-D-ala-D-ala -> ADP + H+ + phosphate + Undecaprenyl-diphospho-N-acetylmuramoyl-(N-acetylglucosamine)-L-alanyl-D-glutaminyl-meso-2,6-diaminopimeloyl-D-alanyl-D-alanine  (cytosol)
   Genes: g.1638.peg.1457

13. Peptidoglycan subunit synthesis (PEPGLY)
   Peptidoglycan polymer (n-1 subunits) + H+ + Undecaprenyl-diphospho-N-acetylmuramoyl-(N-acetylglucosamine)-L-ala-D-glu-meso-2,6-diaminopimeloyl-D-ala-D-ala -> Peptidoglycan polymer (n subunits) + CO2 + Undecaprenyl diphosphate  (cytosol)
   Genes: g.1638.peg.1882 or g.1638.peg.1147 or g.1638.peg.88

14. undecaprenyl-diphosphatase (UDCPDP)
   H2O + Undecaprenyl diphosphate -> H+ + phosphate + Undecaprenyl phosphate  (cytosol)
   Genes: g.1638.peg.847

15. Teichoic acid glucose substituted export (TECAGE)
   Peptidoglycan polymer (n-1 subunits) + Prenol-45n teichoic acid-glucose substituted <-> glycerol teichoic acid (n=45), linked, glucose substituted + Undecaprenyl phosphate  (cytosol)
   Genes: unknown gene

16. Teichoic acid unsubstituted export (TECAUE)
   Peptidoglycan polymer (n-1 subunits) + Prenol-45n teichoic acid <-> glycerol teichoic acid (n=45), linked, unsubstituted + Undecaprenyl phosphate  (cytosol)
   Genes: unknown gene

17. Polyglycerol-phosphate alpha-glucosyltransferase (PGPGT)
   Prenol-45n teichoic acid + 45 UDPglucose <-> 45 H+ + Prenol-45n teichoic acid-glucose substituted + 45 UDP  (cytosol)
   Genes: unknown gene

18. Ethanolamine ammonia-lyase (ETHAAL), EC 4.3.1.7
   Ethanolamine -> acetaldehyde + Ammonium  (cytosol)
   Genes: g.1638.peg.1729

19. glucosamine-1-phosphate N-acetyltransferase (G1PACT), EC 2.3.1.157, 2.3.1.4
   Acetyl-CoA + D-Glucosamine 1-phosphate -> N-Acetyl-D-glucosamine 1-phosphate + CoA + H+  (cytosol)
   Genes: 467705.8.peg.1427

20. glutamine synthetase (uaaAgld) (GLNSP1), EC 6.3.1.2
   ATP + Ammonium + Undecaprenyl-diphospho-N-acetylmuramoyl-(N-acetylglucosamine)-L-alanyl-D-glutamyl-L-lysyl-D-alanyl-D-alanine -> ADP + H+ + phosphate + Undecaprenyl-diphospho-N-acetylmuramoyl-(N-acetylglucosamine)-L-alanyl-D-glutaminyl-L-lysyl-D-alanyl-D-alanine  (cytosol)
   Genes: g.1638.peg.1457

21. Hexadecanoyl(palmitoyl)-glycerol-3-phosphate O-acyltransferase (HDG3PACT)
   Glycerol 3-phosphate + fa6coa,Iso-C16:0 CoA Isohexadecanoyl-CoA <-> 1-hexadecanoyl-sn-glycerol 3-phosphate + CoA  (cytosol)
   Genes: g.1638.peg.1289 and g.1638.peg.243

22. isoheptadecanoyl-UDP-glucosyltransferase (monoglucosyl) (IHDUDPMG)
   1,2-Diisoheptadecanoyl-sn-glycerol + UDPglucose <-> H+ + Monoglucosyl-1,2 diisoheptadecanoylglycerol + UDP  (cytosol)
   Genes: unknown gene

23. isoheptadecanoyl-UDP-glucosyltransferase (diglucosyl) (IHDUDPG)
   Monoglucosyl-1,2 diisoheptadecanoylglycerol + UDPglucose <-> Diglucosyl-1,2 diisoheptadecanoylglycerol + H+ + UDP  (cytosol)
   Genes: unknown gene

24. isoheptadecanoyl-lipoteichoic acid synthesis (n=24), linked, unsubstituted (TECA1SI17)
   24 CDPglycerol + Diglucosyl-1,2 diisoheptadecanoylglycerol <-> 24 CMP + 24 H+ + Isoheptadecanoyllipoteichoic acid (n=24), linked, unsubstituted  (cytosol)
   Genes: unknown gene

25. Isoheptadecanoyl-lipoteichoic acid synthesis n=24 linked glucose substituted (TECA2SI17)
   Isoheptadecanoyllipoteichoic acid (n=24), linked, unsubstituted + 24 UDPglucose <-> 24 H+ + Isoheptadecanoyllipoteichoic acid (n=24), linked, glucose substituted + 24 UDP  (cytosol)
   Genes: unknown gene

26. Isoheptadecanoyl-lipoteichoic acid synthesis n=24 unlinked D-alanine substituted (TECA3SI17)
   24 D-alanine + 24 ATP + Isoheptadecanoyllipoteichoic acid (n=24), linked, unsubstituted -> 24 AMP + 24 H2O + Isoheptadecanoyllipoteichoic acid (n=24), linked, D-alanine substituted + 24 Diphosphate  (cytosol)
   Genes: g.1638.peg.1351

27. isoheptadecanoyl-lipoteichoic acid synthesis (n=24), linked, N-acetylglucosamine substituted (TECA5SI17)
   Isoheptadecanoyllipoteichoic acid (n=24), linked, unsubstituted + 24 UDP-N-acetyl-alpha-D-glucosamine(2-) <-> 24 H+ + Isoheptadecanoyllipoteichoic acid (n=24), linked, N-acetyl-D-glucosamine + 24 UDP  (cytosol)
   Genes: g.1638.peg.834

28. phosphoglucosamine mutase (PGAMT), EC 5.4.2.10
   D-Glucosamine 1-phosphate <-> D-Glucosamine 6-phosphate  (cytosol)
   Genes: 467705.8.peg.856

29. Stearoyl-glycerol-3-phosphate O-acyltransferase (SGAT)
   Glycerol 3-phosphate + Stearoyl-CoA (n-C18:0CoA) -> 1-octadecanoyl-sn-glycerol 3-phosphate + CoA  (cytosol)
   Genes: g.1638.peg.243 and g.1638.peg.1289

30. Stearoyl-UDP-glucosyltransferase monoglucosyl (SUDPMGT)
   1,2-Diacyl-sn-glycerol (dioctadecanoyl, n-C18:0) + UDPglucose -> H+ + Monoglucosyl-1,2 distearoylglycerol + UDP  (cytosol)
   Genes: unknown gene

31. Stearoyl-UDP-glucosyltransferase diglucosyl (SUDPDGT)
   Monoglucosyl-1,2 distearoylglycerol + UDPglucose -> Diglucosyl-1,2 distearoylglycerol + H+ + UDP  (cytosol)
   Genes: unknown gene

32. stearoyl-lipoteichoic acid synthesis (n=24), linked, unsubstituted (TECA1S180)
   24 CDPglycerol + Diglucosyl-1,2 distearoylglycerol <-> 24 CMP + 24 H+ + Stearoyllipoteichoic acid (n=24), linked, unsubstituted  (cytosol)
   Genes: unknown gene

33. Stearoyl-lipoteichoic acsd synthesis n=24 linked glucose substituted (TECA2S180)
   Stearoyllipoteichoic acid (n=24), linked, unsubstituted + 24 UDPglucose <-> 24 H+ + Stearoyllipoteichoic acid (n=24), linked, glucose substituted + 24 UDP  (cytosol)
   Genes: unknown gene

34. Stearoyl-lipoteichoic acid synthesis n=24 unlinked D-alanine substituted (TECA3S180)
   24 D-alanine + 24 ATP + Stearoyllipoteichoic acid (n=24), linked, unsubstituted -> 24 AMP + 24 H2O + 24 Diphosphate + Stearoyllipoteichoic acid (n=24), linked, D-alanine substituted  (cytosol)
   Genes: g.1638.peg.1351

35. stearoyl-lipoteichoic acid synthesis (n=24), linked, N-acetylglucosamine substituted (TECA5S180)
   Stearoyllipoteichoic acid (n=24), linked, unsubstituted + 24 UDP-N-acetyl-alpha-D-glucosamine(2-) <-> 24 H+ + Stearoyllipoteichoic acid (n=24), linked, N-acetyl-D-glucosamine + 24 UDP  (cytosol)
   Genes: g.1638.peg.834

36. Tetradecanoyl-CoA(myristoyl)-glycerol-3-phosphate O-acyltransferase (TDG3PACT)
   Glycerol 3-phosphate + Tetradecanoyl-CoA (n-C14:0CoA) <-> 1-tetradecanoyl-sn-glycerol 3-phosphate + CoA  (cytosol)
   Genes: g.1638.peg.1289 and g.1638.peg.243

37. DTDP-4-Dehydrorhamnose 3, 5-Epimerase (TDPDRE), EC 5.1.3.13
   dTDP-4-dehydro-6-deoxy-alpha-D-glucose(2-) -> dTDP-4-dehydro-6-deoxy-L-mannose(2-)  (cytosol)
   Genes: g.1638.peg.2019

38. anteisoheptadecanoyl-lipoteichoic acid synthesis (n=24), linked, unsubstituted (TECA1SAI17)
   24 CDPglycerol + Diglucosyl-1,2 dianteisoheptadecanoylglycerol <-> Anteisoheptadecanoyllipoteichoic acid (n=24), linked, unsubstituted + 24 CMP + 24 H+  (cytosol)
   Genes: unknown gene

39. Anteisoheptadecanoyl-lipoteichoic acid synthesis n=24 linked glucose substituted (TECA2SAI17)
   Anteisoheptadecanoyllipoteichoic acid (n=24), linked, unsubstituted + 24 UDPglucose <-> Anteisoheptadecanoyllipoteichoic acid (n=24), linked, glucose substituted + 24 H+ + 24 UDP  (cytosol)
   Genes: unknown gene

40. Anteisoheptadecanoyl-lipoteichoic acid synthesis n=24 unlinked D-alanine substituted (TECA3SAI17)
   Anteisoheptadecanoyllipoteichoic acid (n=24), linked, unsubstituted + 24 D-alanine + 24 ATP -> Anteisoheptadecanoyllipoteichoic acid (n=24), linked, D-alanine substituted + 24 AMP + 24 H2O + 24 Diphosphate  (cytosol)
   Genes: g.1638.peg.1351

41. anteisoheptadecanoyl-lipoteichoic acid synthesis (n=24), linked, N-acetylglucosamine substituted (TECA5SAI17)
   Anteisoheptadecanoyllipoteichoic acid (n=24), linked, unsubstituted + 24 UDP-N-acetyl-alpha-D-glucosamine(2-) <-> Anteisoheptadecanoyllipoteichoic acid (n=24), linked, N-acetyl-D-glucosamine + 24 H+ + 24 UDP  (cytosol)
   Genes: g.1638.peg.834

42. Myristoyl-lipoteichoic acid synthesis n=24 unlinked D-alanine substituted (TECA3S140)
   24 D-alanine + 24 ATP + Myristoyllipoteichoic acid (n=24), linked, unsubstituted -> 24 AMP + 24 H2O + Myristoyllipoteichoic acid (n=24), linked, D-alanine substituted + 24 Diphosphate  (cytosol)
   Genes: g.1638.peg.1351

43. Palmitoyl-lipoteichoic acid synthesis n=24 unlinked D-alanine substituted (TECA3S160)
   24 D-alanine + 24 ATP + Palmitoyllipoteichoic acid (n=24), linked, unsubstituted -> 24 AMP + 24 H2O + Palmitoyllipoteichoic acid (n=24), linked, D-alanine substituted + 24 Diphosphate  (cytosol)
   Genes: g.1638.peg.1351

44. Anteisopentadecanoyl-lipoteichoic acid synthesis n=24 unlinked D-alanine substituted (TECA3SAI15)
   Anteisopentadecanoyllipoteichoic acid (n=24), linked, unsubstituted + 24 D-alanine + 24 ATP -> Anteisopentadecanoyllipoteichoic acid (n=24), linked, D-alanine substituted + 24 AMP + 24 H2O + 24 Diphosphate  (cytosol)
   Genes: g.1638.peg.1351

45. Isotetradecanoyl-lipoteichoic acid synthesis n=24 unlinked D-alanine substituted (TECA3SI14)
   24 D-alanine + 24 ATP + Isotetradecanoyllipoteichoic acid (n=24), linked, unsubstituted -> 24 AMP + 24 H2O + Isotetradecanoyllipoteichoic acid (n=24), linked, D-alanine substituted + 24 Diphosphate  (cytosol)
   Genes: g.1638.peg.1351

46. Isopentadecanoyl-lipoteichoic acid synthesis n=24 unlinked D-alanine substituted (TECA3SI15)
   24 D-alanine + 24 ATP + Isopentadecanoyllipoteichoic acid (n=24), linked, unsubstituted -> 24 AMP + 24 H2O + Isopentadecanoyllipoteichoic acid (n=24), linked, D-alanine substituted + 24 Diphosphate  (cytosol)
   Genes: g.1638.peg.1351

47. Isohexadecanoyl-lipoteichoic acid synthesis n=24 unlinked D-alanine substituted (TECA3SI16)
   24 D-alanine + 24 ATP + Isohexadecanoyllipoteichoic acid (n=24), linked, unsubstituted -> 24 AMP + 24 H2O + Isohexadecanoyllipoteichoic acid (n=24), linked, D-alanine substituted + 24 Diphosphate  (cytosol)
   Genes: g.1638.peg.1351

48. myristoyl-lipoteichoic acid synthesis (n=24), linked, N-acetylglucosamine substituted (TECA5S140)
   Myristoyllipoteichoic acid (n=24), linked, unsubstituted + 24 UDP-N-acetyl-alpha-D-glucosamine(2-) <-> 24 H+ + Myristoyllipoteichoic acid (n=24), linked, N-acetyl-D-glucosamine + 24 UDP  (cytosol)
   Genes: g.1638.peg.834

49. palmitoyl-lipoteichoic acid synthesis (n=24), linked, N-acetylglucosamine substituted (TECA5S160)
   Palmitoyllipoteichoic acid (n=24), linked, unsubstituted + 24 UDP-N-acetyl-alpha-D-glucosamine(2-) <-> 24 H+ + Palmitoyllipoteichoic acid (n=24), linked, N-acetyl-D-glucosamine + 24 UDP  (cytosol)
   Genes: g.1638.peg.834

50. anteisopentadecanoyl-lipoteichoic acid synthesis (n=24), linked, N-acetylglucosamine substituted (TECA5SAI15)
   Anteisopentadecanoyllipoteichoic acid (n=24), linked, unsubstituted + 24 UDP-N-acetyl-alpha-D-glucosamine(2-) <-> Anteisopentadecanoyllipoteichoic acid (n=24), linked, N-acetyl-D-glucosamine + 24 H+ + 24 UDP  (cytosol)
   Genes: g.1638.peg.834

51. isotetradecanoyl-lipoteichoic acid synthesis (n=24), linked, N-acetylglucosamine substituted (TECA5SI14)
   Isotetradecanoyllipoteichoic acid (n=24), linked, unsubstituted + 24 UDP-N-acetyl-alpha-D-glucosamine(2-) <-> 24 H+ + Isotetradecanoyllipoteichoic acid (n=24), linked, N-acetyl-D-glucosamine + 24 UDP  (cytosol)
   Genes: g.1638.peg.834

52. isopentadecanoyl-lipoteichoic acid synthesis (n=24), linked, N-acetylglucosamine substituted (TECA5SI15)
   Isopentadecanoyllipoteichoic acid (n=24), linked, unsubstituted + 24 UDP-N-acetyl-alpha-D-glucosamine(2-) <-> 24 H+ + Isopentadecanoyllipoteichoic acid (n=24), linked, N-acetyl-D-glucosamine + 24 UDP  (cytosol)
   Genes: g.1638.peg.834

53. isohexadecanoyl-lipoteichoic acid synthesis (n=24), linked, N-acetylglucosamine substituted (TECA5SI16)
   Isohexadecanoyllipoteichoic acid (n=24), linked, unsubstituted + 24 UDP-N-acetyl-alpha-D-glucosamine(2-) <-> 24 H+ + Isohexadecanoyllipoteichoic acid (n=24), linked, N-acetyl-D-glucosamine + 24 UDP  (cytosol)
   Genes: g.1638.peg.834

54. UDP-N-acetylenolpyruvoylglucosamine reductase (UAPGR), EC 1.3.1.98
   H+ + NADPH + UDP-N-acetyl-3-O-(1-carboxyvinyl)-D-glucosamine -> NADP+ + UDP-N-acetylmuramate  (cytosol)
   Genes: g.1638.peg.1940

55. UDP-N-acetylmuramoyl-L-alanine synthetase (UAMAS), EC 6.3.2.8
   L-alanine + ATP + UDP-N-acetylmuramate -> ADP + H+ + phosphate + UDP-N-acetylmuramoyl-L-alanine  (cytosol)
   Genes: g.1638.peg.1813

56. UDP-N-acetylmuramoyl-L-alanyl-D-glutamate synthetase (UAMAGS), EC 6.3.2.9
   ATP + D-Glutamate + UDP-N-acetylmuramoyl-L-alanine -> ADP + H+ + phosphate + UDP-N-acetylmuramoyl-L-alanyl-D-glutamate  (cytosol)
   Genes: g.1638.peg.1596

57. UDP-N-acetylmuramoyl-L-alanyl-D-glutamyl-meso-2,6-diaminopimelate synthetase (UAAGDS), EC 6.3.2.13
   meso-2,6-Diaminoheptanedioate + ATP + UDP-N-acetylmuramoyl-L-alanyl-D-glutamate -> ADP + H+ + phosphate + UDP-N-acetylmuramoyl-L-alanyl-D-gamma-glutamyl-meso-2,6-diaminopimelate  (cytosol)
   Genes: unknown gene

58. UDP-N-acetylmuramoyl-L-alanyl-D-glutamyl-meso-2,6-diaminopimeloyl-D-alanyl-D-alanine synthetase (UGMDDS), EC 6.3.2.10
   D-Alanyl-D-alanine + ATP + UDP-N-acetylmuramoyl-L-alanyl-D-gamma-glutamyl-meso-2,6-diaminopimelate -> ADP + H+ + phosphate + UDP-N-acetylmuramoyl-L-alanyl-D-glutamyl-meso-2,6-diaminopimeloyl-D-alanyl-D-alanine  (cytosol)
   Genes: unknown gene

59. Undecaprenyl diphosphate synthase (UDCPDPS), EC 2.5.1, 2.5.1.31, 2.5.1.
   Farnesyl diphosphate + 8 Isopentenyl diphosphate -> 8 Diphosphate + Undecaprenyl diphosphate  (cytosol)
   Genes: g.1638.peg.695

Genes: g.1638.peg.834, g.1638.peg.1381, g.1638.peg.1351, g.1638.peg.1727, g.1638.peg.1310, g.1638.peg.1949, g.1638.peg.1729, 467705.8.peg.1427, g.1638.peg.1457, g.1638.peg.1289, g.1638.peg.243, g.1638.peg.1882, g.1638.peg.1147, g.1638.peg.88, 467705.8.peg.856, g.1638.peg.2019, g.1638.peg.1807, g.1638.peg.1596, g.1638.peg.1813, g.1638.peg.1940, g.1638.peg.847, g.1638.peg.695